LPlantarum (Anna-cell/mimeco): formaldehyde oxidation I
Organism: an organism or community that the file does not name
8 reactions and 3 genes.

reaction | equation | compartment | EC | gene rule | PMID
D-glucose-6-phosphate aldose-ketose-isomerase | D-glucose-6-phosphate <=> D-fructose-6-phosphate | cytosol | 5.3.1.9 | WP_068874296.1 | -
beta-D-Glucose 6-phosphate ketol-isomerase | beta-D-Glucose 6-phosphate <=> D-fructose-6-phosphate | cytosol | 5.3.1.9 | WP_068874296.1 | -
D-glucose-6-phosphate:NADP+ 1-oxidoreductase | NADP + D-glucose-6-phosphate <=> H+ + NADPH + 6-phospho-D-glucono-1-5-lactone | cytosol | 1.1.1.49 | WP_003644713.1 | -
6-Phospho-D-glucono-1,5-lactone lactonohydrolase | H2O + 6-phospho-D-glucono-1-5-lactone => H+ + 6-Phospho-D-gluconate | cytosol | 3.1.1.31 | WP_011101686.1 | -
beta-D-Glucose-6-phosphate:NADP+ 1-oxoreductase | NADP + beta-D-Glucose 6-phosphate <=> H+ + NADPH + 6-phospho-D-glucono-1-5-lactone | cytosol | 1.1.1.49 | WP_003644713.1 | -
D-glucose-6-phosphate:NADP+ 1-oxidoreductase | NADP + 6-O-phosphonato-alpha-D-glucopyranose <=> H+ + NADPH + 6-phospho-D-glucono-1-5-lactone | cytosol | 1.1.1.49 | WP_003644713.1 | -
alpha-D-Glucose 6-phosphate ketol-isomerase | D-glucose-6-phosphate <=> beta-D-Glucose 6-phosphate | cytosol | 5.3.1.9 | WP_068874296.1 | -
alpha-D-Glucose 6-phosphate ketol-isomerase | 6-O-phosphonato-alpha-D-glucopyranose <=> 6-O-phosphonato-beta-D-fructofuranose | cytosol | 5.3.1.9 | WP_068874296.1 | -